One subsystem of blankName (saracardoso/Metabolic_Models), a genome-scale metabolic model of Homo sapiens: 53 reactions and 40 genes.

1. MAR04681, EC 4.1.1.28
   H+ + phenylalanine -> CO2 + phenethylamine  (cytosol)
   Genes: DDC Closed in the default model.

2. MAR04682, EC 1.4.3.4, 1.4.3.21
   H2O + O2 + phenethylamine -> H+ + H2O2 + NH3 + phenylacetaldehyde  (cytosol)
   Genes: AOC1 or MAOB or AOC3 or AOC2 or MAOA Closed in the default model.

3. MAR04683, EC 1.2.1.5, 1.2.1.39
   H2O + NAD+ + phenylacetaldehyde -> 2 H+ + NADH + phenylacetate  (cytosol)
   Genes: ALDH3B1 or ALDH3A1 or ALDH3B2 or ALDH1A3
   Evidence: PMID 15230339 Closed in the default model.

4. MAR04686, EC 1.2.1.5
   2 H+ + NADPH + phenylacetate -> H2O + NADP+ + phenylacetaldehyde  (cytosol)
   Genes: ALDH3B1 or ALDH3A1 or ALDH3B2 or ALDH1A3
   Evidence: PMID 17379813, 18621017 Closed in the default model.

5. Formation of Tyraminium
   H+ + NADPH + O2 + phenethylamine -> H2O + NADP+ + tyramine  (cytosol)
   Evidence: PMID 23683503 Closed in the default model.

6. MAR08535, EC 2.8.2.1
   PAPS + tyramine -> H+ + PAP + tyramine-O-sulfate  (cytosol)
   Genes: SULT1A1 or SULT1A2 or SULT1A4 or SULT1A3 Closed in the default model.

7. Formation of Dopamine
   H+ + NADPH + O2 + tyramine -> dopamine + H2O + NADP+  (cytosol)
   Evidence: PMID 23683503 Closed in the default model.

8. MAR07689, EC 2.8.2.1
   dopamine + PAPS -> dopamine-3-O-sulfate + H+ + PAP  (cytosol)
   Genes: SULT1A1 or SULT1A2 or SULT1A4 or SULT1A3

9. Dopamine 4-O-Sulfotransferase, EC 2.8.2.1
   dopamine + PAPS -> H+ + PAP + Dopamine 4-O-Sulphate  (cytosol)
   Genes: SULT1A1 or SULT1A3
   Evidence: PMID 23683503

10. Dopamine 4-O-Glucuronidation, EC 2.4.1.17
   dopamine + UDP-glucuronate -> H+ + UDP + Dopamine-4-O-Glucuronide  (cytosol)
   Genes: (CHPF and CHSY1) or CSGALNACT1 or CSGALNACT2 or CHSY3
   Evidence: PMID 19116261 Closed in the default model.

11. Dopamine 3-O-Glucuronidation, EC 2.4.1.17
   dopamine + UDP-glucuronate -> H+ + UDP + Dopamine-3-O-Glucuronide  (cytosol)
   Genes: (CHPF and CHSY1) or CSGALNACT1 or CSGALNACT2 or CHSY3
   Evidence: PMID 23683503 Closed in the default model.

12. Tyrosinase: Dopamine Oxidation, EC 1.14.18.1
   2 dopamine + O2 -> 2 dopamine-O-quinone + 2 H2O  (cytosol)
   Genes: TYR
   Evidence: PMID 10563835 Closed in the default model.

13. Dopamine-O-Quinone Cysteine Addition
   cysteine + dopamine-O-quinone -> 5-S-Cysteinyldopamine  (cytosol)
   Evidence: PMID 9952424 Closed in the default model.

14. MAR04702, EC 4.1.1.-
   homogentisate + NADPH + O2 -> CO2 + gentisate aldehyde + H2O + NADP+  (cytosol)

15. MAR04703, EC 1.2.1.29
   gentisate aldehyde + H2O + NAD+ -> 2,5-dihydroxybenzoate + 2 H+ + NADH  (cytosol)
   Genes: AOX1
   Evidence: PMID 11569919, 16143537 Closed in the default model.

16. MAR04704, EC 1.2.3.1
   gentisate aldehyde + H2O + O2 -> 2,5-dihydroxybenzoate + H+ + H2O2  (cytosol)
   Genes: AOX1
   Evidence: PMID 11569919, 16143537

17. MAR07701, EC 1.11.1.-, 1.6.3.1
   H+ + NADPH + O2 -> H2O2 + NADP+  (cytosol)
   Genes: DUOX1 or DUOX2 Closed in the default model.

18. MAR08094
   noradrenaline + PAPS -> H+ + norepinephrine sulfate + PAP  (cytosol)
   Genes: SULT1A3

19. MAR08529, EC 1.4.3.6, 1.4.3.21, 1.4.3.22
   H2O + methylamine + O2 -> formaldehyde + H+ + H2O2 + NH3  (cytosol)
   Genes: AOC1 or AOC3 or AOC2 Closed in the default model.

20. MAR03935, EC 4.4.1.22
   formaldehyde + GSH <-> hydroxymethylglutathione  (cytosol)
   Genes: HMGCL

21. MAR08530, EC 1.1.1.1
   formaldehyde + GSH + NAD+ <-> formylglutathione + H+ + NADH  (cytosol)
   Genes: ADHFE1 or ADH6 or ADH1A or ADH7 or ADH1B or ADH5 or ADH4 or ADH1C

22. MAR08534, EC 2.8.2.1
   PAPS + triiodothyronine -> 3,5,3-triiodothyronine-4-sulfate + H+ + PAP  (cytosol)
   Genes: SULT1A1 or SULT1A2 or SULT1A4 or SULT1A3 Closed in the default model.

23. MAR08537, EC 1.14.16.2
   O2 + tetrahydrobiopterin + tyrosine -> 4alpha-hydroxytetrahydrobiopterin + L-dopa  (cytosol)
   Genes: TH Closed in the default model.

24. MAR08542, EC 1.14.18.1
   2 L-dopa + O2 -> 2 H2O + 2 L-dopaquinone  (cytosol)
   Genes: TYR Closed in the default model.

25. MAR08541, EC 1.14.18.1
   O2 + 2 tyrosine -> 2 L-dopa  (cytosol)
   Genes: TYR Closed in the default model.

26. Methylamine Oxidase, EC 1.4.3.6
   H2O + methylamine + O2 -> formaldehyde + H2O2 + NH4+  (cytosol)
   Genes: AOC1 or AOC3 or AOC2
   Evidence: PMID 11136547, 14715500, 9131641 Closed in the default model.

27. Acetylation of Tyrosine, EC 2.3.1.1
   acetyl-CoA + tyrosine -> CoA + H+ + N-Acetyl-Tyrosine  (mitochondria)
   Evidence: PMID 7705801, 2507878, 11005799 Closed in the default model.

28. Alternative Route for Formation of Succinylacetone, from Fumarylacetoacetate
   fumarylacetoacetate + H+ + NADH -> NAD+ + Succinyl-Acetoacetate  (cytosol)
   Evidence: PMID 270706, 8790725, 12052898, 16448836, 7246125, 8776026

29. Alternative Route for Formation of Succinylacetone, from Succinyl-Acetoacetate
   H+ + Succinyl-Acetoacetate -> CO2 + Succinylacetone  (cytosol)
   Evidence: PMID 270706, 8790725, 12052898, 16448836, 7246125, 8776026

30. Alternative Route for Formation of Succinylacetone, from Maleylacetoacetate
   4-maleylacetoacetate + H+ + NADH -> NAD+ + Succinyl-Acetoacetate  (cytosol)
   Evidence: PMID 270706, 8790725, 12052898, 16448836, 7246125, 8776026 Closed in the default model.

31. Formation of Vanilpyruvic Acid from Vanilalanine, EC 2.6.1.2
   3-O-methyldopa + AKG -> glutamate + Vanilpyruvic Acid  (cytosol)
   Genes: GPT2 or GPT Closed in the default model.

32. Formation of Vanil-Lactate
   H+ + NADH + Vanilpyruvic Acid -> NAD+ + Vanil-Lactate  (cytosol) Closed in the default model.

33. Acetylation of 3-Methoxy-Tyrosine
   acetyl-CoA + 3-O-methyldopa -> CoA + H+ + N-Acetylvanilalanine  (mitochondria) Closed in the default model.

34. 3, 4-Dihydroxyphenylethanol:NADP+ Reductase, EC 1.1.1.2
   3,4-dihydroxyphenylacetaldehyde + H+ + NADPH -> NADP+ + 3,4-Dihydroxyphenylethanol  (cytosol)
   Genes: AKR1A1
   Evidence: PMID 10797558

35. Gamma-Glutamyltransferase, EC 2.3.2.2
   H2O + 5-S-glutathionyl-L-dopa -> glutamate + 5-S-Cysteinylglycine Dopa  (extracellular)
   Genes: GGT5
   Evidence: PMID 9195564 Closed in the default model.

36. Cysteinylglycine Dipeptidase
   H2O + 5-S-Cysteinylglycine Dopa -> glycine + 5-S-cysteinyldopa  (extracellular)
   Evidence: PMID 9195564 Closed in the default model.

37. MAR04685, EC 1.2.1.5, 1.2.1.39
   H2O + NAD+ + phenylacetaldehyde -> 2 H+ + NADH + phenylacetate  (mitochondria)
   Genes: ALDH3B1 or ALDH3A1 or ALDH3B2 or ALDH1A3
   Evidence: PMID 15230339 Closed in the default model.

38. MAR04687, EC 1.2.1.5
   2 H+ + NADPH + phenylacetate -> H2O + NADP+ + phenylacetaldehyde  (mitochondria)
   Genes: ALDH3B1 or ALDH3A1 or ALDH3B2 or ALDH1A3
   Evidence: PMID 17379813, 18621017 Closed in the default model.

39. MAR06988, EC 1.11.1.8
   2 H+ + H2O2 + 2 iodide -> 2 H2O + iodine  (cytosol)
   Genes: TPO

40. MAR08543, EC 1.11.1.8
   3-iodo-L-tyrosine + iodine -> 3,5-diiodo-L-tyrosine + H+ + iodide  (cytosol)
   Genes: TPO

41. MAR08544, EC 1.11.1.8
   iodine + tyrosine -> 3-iodo-L-tyrosine + H+ + iodide  (cytosol)
   Genes: TPO

42. MAR08533, EC 1.14.18.1
   2 2-carboxy-2,3-dihydro-5,6-dihydroxyindole + O2 -> 2 H2O + 2 L-dopachrome  (cytosol)
   Genes: TYR Closed in the default model.

43. MAR09733
   H+ + L-dopachrome -> CO2 + 5,6-dihydroxyindole  (cytosol) Closed in the default model.

44. MAR09734, EC 1.14.18.1
   O2 + 2 5,6-dihydroxyindole -> 2 H2O + 2 indole-5,6-quinone  (cytosol)
   Genes: TYR Closed in the default model.

45. MAR08540
   5,6-dihydroxyindole-2-carboxylate + O2 + indole-5,6-quinone -> H2O + eumelanin  (cytosol) Closed in the default model.

46. RE3198C
   H+ + L-dopachrome + NADH -> 2-carboxy-2,3-dihydro-5,6-dihydroxyindole + NAD+  (cytosol)
   Evidence: PMID 11744399 Closed in the default model.

47. L-Dopachrome Decarboxylation
   H+ + L-dopachrome -> CO2 + dopaminochrome  (cytosol)
   Evidence: PMID 23683503 Closed in the default model.

48. Tyrosinase: 5, 6-Dihydroxyindole Oxygen Oxidoreductase, EC 1.14.18.1
   2 dopaminochrome + O2 -> 2 H2O + 2 indole-5,6-quinone  (cytosol)
   Genes: TYR
   Evidence: PMID 24548101 Closed in the default model.

49. Leukoaminochrome Autoxidation
   leukoaminochrome + O2 -> H2O2 + 2,3-Dihydro-1H-Indole-5,6-Dione  (cytosol)
   Evidence: PMID 22966478 Closed in the default model.

50. Dt-Diaphorase: NADP Quinone Oxireductase
   H+ + NADPH + 2,3-Dihydro-1H-Indole-5,6-Dione -> leukoaminochrome + NADP+  (cytosol)
   Genes: NQO1
   Evidence: PMID 22966478 Closed in the default model.

51. Dt-Diaphorase: NAD Quinone Oxireductase
   H+ + NADH + 2,3-Dihydro-1H-Indole-5,6-Dione -> leukoaminochrome + NAD+  (cytosol)
   Genes: NQO1
   Evidence: PMID 22966478 Closed in the default model.

52. 2, 3-Dihydro-1H-Indole-5, 6-Dione Tautomerization
   2,3-Dihydro-1H-Indole-5,6-Dione -> dopaminochrome  (cytosol) Closed in the default model.

53. 2, 3-Dihydro-1H-Indole-5, 6-Dione Glutathione Conjugation, EC 2.5.1.18
   GSH + 2,3-Dihydro-1H-Indole-5,6-Dione -> 4-S-Glutathionyl-5,6-Dihydroxyindoline  (cytosol)
   Genes: GSTM2
   Evidence: PMID 24548101 Closed in the default model.

Genes: HMGCL, DDC, AOC1, MAOB, AOC3, AOC2, MAOA, ALDH3B1, ALDH3A1, ALDH3B2, ALDH1A3, AOX1, TPO, SULT1A1, SULT1A2, SULT1A4, SULT1A3, DUOX1, DUOX2, ADHFE1, ADH6, ADH1A, ADH7, ADH1B, ADH5, ADH4, ADH1C, TYR, TH, GPT2, GPT, CHPF, CHSY1, CSGALNACT1, CSGALNACT2, CHSY3, AKR1A1, GGT5, NQO1, GSTM2

Subsystem: Tyrosine metabolism